Folate biosynthesis in an organism or community that the file does not name
Subsystem of Unconfirmed_Organism:_Genus_species_SEED_model (diCenzo-GC/M14_genome_analyses), a genome-scale metabolic model of an organism or community that the file does not name. It holds 13 reactions and 28 genes.
The model file names no subsystems; reactions are grouped by the subsystem or pathway that their identifiers have in BiGG, VMH, KEGG or MetaCyc, so a group may be only a fragment of its pathway.

1. chorismate:L-glutamine aminotransferase (rxn01257_c0), EC 2.6.1.85
   L-Glutamine + Chorismate ⇌ L-Glutamate + ADC  (cytosol_0)
   Genes: BLJAPNOD_01828 or BLJAPNOD_01828 or BLJAPNOD_01216

2. 7,8-dihydropteroate:L-glutamate ligase (ADP-forming) (rxn01603_c0), EC 6.3.2.12, 6.3.2.17
   ATP + L-Glutamate + Dihydropteroate → ADP + Phosphate + H+ + Dihydrofolate  (cytosol_0)
   Genes: BLJAPNOD_00599 and (BLJAPNOD_00599 or CDS_588)

3. Tetrahydrofolate:L-glutamate gamma-ligase (ADP-forming) (rxn00689_c0), EC 6.3.2.17
   ATP + L-Glutamate + Tetrahydrofolate → ADP + Phosphate + H+ + THF-L-glutamate  (cytosol_0)
   Genes: (CDS_588 or BLJAPNOD_00599) and BLJAPNOD_00599

4. 4-amino-4-deoxychorismate pyruvate-lyase (rxn03841_c0), EC 4.1.3.38
   ADC → Pyruvate + H+ + ABEE  (cytosol_0)
   Genes: BLJAPNOD_01215

5. 2 amino 4 hydroxy 6 hydroxymethyl 7 8 dihydropteridine diphosphate 4 aminobenzoate 2 amino 4 hydroxydihydropteridine 6 methenyltransferase (rxn02201_c0), EC 2.5.1.15
   ABEE + 2-Amino-4-hydroxy-6-hydroxymethyl-7-8-dihydropteridinediphosphate → PPi + H+ + Dihydropteroate  (cytosol_0)
   Genes: (CDS_2647 or BLJAPNOD_02691) or (CDS_410 or CDS_3779)

6. 2 amino 4 hydroxy 6 hydroxymethyl 7 8 dihydropteridine 4 aminobenzoate 2 amino 4 hydroxydihydropteridine 6 methenyltransferase (rxn02200_c0), EC 2.5.1.15
   ABEE + 6-hydroxymethyl dihydropterin ⇌ H2O + Dihydropteroate  (cytosol_0)
   Genes: (CDS_2647 or BLJAPNOD_02691) or (CDS_410 or CDS_3779)

7. GTP 8 9 hydrolase (rxn00302_c0), EC 3.5.4.16
   H2O + GTP → Formamidopyrimidine nucleoside triphosphate  (cytosol_0)
   Genes: BLJAPNOD_03156 or (BLJAPNOD_04377 or CDS_4965 or CDS_4302 or BLJAPNOD_04379 or BLJAPNOD_04621 or BLJAPNOD_01805 or CDS_4304 or CDS_1773 or BLJAPNOD_05043)

8. formamidopyrimidine nucleoside triphosphate amidohydrolase (rxn03419_c0), EC 3.5.4.16
   H2O + Formamidopyrimidine nucleoside triphosphate ⇌ Formate + H+ + 2,5-Diaminopyrimidine nucleoside triphosphate  (cytosol_0)
   Genes: BLJAPNOD_03156 or (BLJAPNOD_05043 or CDS_1773 or BLJAPNOD_04621 or BLJAPNOD_04379 or BLJAPNOD_01805 or CDS_4304 or CDS_4965 or CDS_4302 or BLJAPNOD_04377)

9. 2 5 Diaminopyrimidine nucleoside triphosphate mutase (rxn03421_c0), EC 3.5.4.16
   2,5-Diaminopyrimidine nucleoside triphosphate ⇌ 2,5-Diamino-6-(5'-triphosphoryl-3',4'-trihydroxy-2'-oxopentyl)- amino-4-oxopyrimidine  (cytosol_0)
   Genes: BLJAPNOD_03156 or (CDS_1773 or BLJAPNOD_05043 or CDS_4965 or CDS_4302 or BLJAPNOD_04621 or BLJAPNOD_04379 or BLJAPNOD_01805 or CDS_4304 or BLJAPNOD_04377)

10. 2 Amino 4 hydroxy 6 erythro 1 2 3 trihydroxypropyl dihydropteridine triphosphate hydrolase (rxn03174_c0), EC 3.5.4.16
   2,5-Diamino-6-(5'-triphosphoryl-3',4'-trihydroxy-2'-oxopentyl)- amino-4-oxopyrimidine → H2O + 7,8-Dihydroneopterin 3'-triphosphate  (cytosol_0)
   Genes: BLJAPNOD_03156 or (CDS_1773 or BLJAPNOD_05043 or CDS_4302 or CDS_4965 or BLJAPNOD_01805 or CDS_4304 or BLJAPNOD_04621 or BLJAPNOD_04379 or BLJAPNOD_04377)

11. 2 Amino 4 hydroxy 6 erythro 1 2 3 trihydroxypropyl dihydropteridine triphosphate phosphohydrolase alkaline optimum (rxn03167_c0), EC 3.1.3.1
   3 H2O + 7,8-Dihydroneopterin 3'-triphosphate → 3 Phosphate + 3 H+ + Dihydroneopterin  (cytosol_0)
   Genes: BLJAPNOD_06935 or BLJAPNOD_06939 or BLJAPNOD_06830 or BLJAPNOD_00662 or BLJAPNOD_03338

12. 2 amino 4 hydroxy 6 D erythro 1 2 3 trihydroxypropyl 7 8 dihydropteridine glycolaldehyde lyase (rxn02504_c0), EC 4.1.2.25
   Dihydroneopterin ⇌ Glycolaldehyde + 6-hydroxymethyl dihydropterin  (cytosol_0)
   Genes: CDS_2648 or BLJAPNOD_02692

13. ATP 2 amino 4 hydroxy 6 hydroxymethyl 7 8 dihydropteridine 6 pyrophosphotransferase (rxn02503_c0), EC 2.7.6.3
   ATP + 6-hydroxymethyl dihydropterin ⇌ AMP + H+ + 2-Amino-4-hydroxy-6-hydroxymethyl-7-8-dihydropteridinediphosphate  (cytosol_0)
   Genes: BLJAPNOD_02693 or CDS_2649

Genes: CDS_2647, BLJAPNOD_02691, CDS_410, CDS_3779, CDS_2648, BLJAPNOD_02692, BLJAPNOD_03156, CDS_1773, BLJAPNOD_05043, CDS_4302, CDS_4965, BLJAPNOD_01805, CDS_4304, BLJAPNOD_04621, BLJAPNOD_04379, BLJAPNOD_04377, BLJAPNOD_02693, CDS_2649, BLJAPNOD_06935, BLJAPNOD_06939, BLJAPNOD_06830, BLJAPNOD_00662, BLJAPNOD_03338, BLJAPNOD_01215, BLJAPNOD_01828, BLJAPNOD_01216, BLJAPNOD_00599, CDS_588